L-citrulline biosynthesis in an organism or community that the file does not name
Subsystem of 378_genome (pavan-kumar-s/community_modelling), a genome-scale metabolic model of an organism or community that the file does not name. It holds 11 reactions and 12 genes.

1. L-Glutamine amidohydrolase, EC 6.3.5.5, 2.7.2.9
   H2O + L-Glutamine -> L-Glutamate + NH3  (cytosol)
   Genes: (NODE_1_295599_298775 or NODE_3_672322_675492) and NODE_1_294329_295468 and NODE_1_2137176_2137763 and (NODE_1_619748_618831 or NODE_4_193825_192164)

2. ATP:L-glutamate 5-phosphotransferase, EC 2.7.2.11
   ATP + L-Glutamate <-> ADP + L-Glutamyl 5-phosphate  (cytosol)
   Genes: NODE_1_2311619_2312668

3. L-glutamate-5-semialdehyde:NADP+ 5-oxidoreductase (phosphorylating), EC 1.2.1.41
   H+ + NADPH + L-Glutamyl 5-phosphate -> Phosphate + NADP + L-Glutamate5-semialdehyde  (cytosol)
   Genes: NODE_1_2312686_2313930

4. L-Ornithine:2-oxo-acid aminotransferase, EC 2.6.1.13
   2-Oxoglutarate + Ornithine <-> L-Glutamate + L-Glutamate5-semialdehyde  (cytosol)
   Genes: NODE_2_334727_333549

5. L-glutamate 5-semialdehyde dehydratase (spontaneous)
   L-Glutamate5-semialdehyde -> H+ + H2O + 1-Pyrroline-5-carboxylate  (cytosol)

6. L-Arginine amidinohydrolase, EC 3.5.3.1
   H2O + L-Arginine -> Ornithine + Urea  (cytosol)
   Genes: NODE_2_333527_332661

7. L-ornithine:2-oxoglutarate aminotransferase, EC 2.6.1.13
   2-Oxoglutarate + Ornithine -> H+ + H2O + L-Glutamate + 3,4-Dihydro-2H-Pyrrole-2-carboxylate  (cytosol)
   Genes: NODE_2_334727_333549

8. D-Glutamine amidohydrolase, EC 3.5.1.38, 3.5.1.2
   H2O + D-Glutamine -> NH3 + D-Glutamate  (cytosol)
   Genes: NODE_1_2137176_2137763 and (NODE_1_619748_618831 or NODE_4_193825_192164)

9. (S)-4-Amino-5-oxopentanoate:NADP+ 5-oxidoreductase, EC 1.2.1.41
   NADPH + L-Glutamyl 1-phosphate -> Phosphate + NADP + L-Glutamate1-semialdehyde  (cytosol)
   Genes: NODE_1_2312686_2313930

10. L-erythro-4-Hydroxyglutamate:NAD+ oxidoreductase, EC 1.2.1.88, 1.5.1.12
   2 H+ + NADH + 4-Hydroxy-L-glutamate <-> H2O + NAD + L-4-Hydroxyglutamatesemialdehyde  (cytosol)
   Genes: NODE_1_2214912_2216345 or NODE_1_2307901_2306396

11. proline oxidase, EC 1.5.5.2
   L-Proline + Ubiquinone-8 -> H+ + 1-Pyrroline-5-carboxylate + Ubiquinol-8  (cytosol)